Organism: Rattus norvegicus
Category: Metabolic

Description
A triglyceride (TG, triacylglycerol, TAG, or triacylglyceride) is an ester derived from glycerol and three fatty acids. Triglycerides are the main constituents of body fat in humans and other animals, as well as vegetable fat. They are also present in the blood to enable the bidirectional transference of adipose fat and blood glucose from the liver, and are a major component of human skin oils (Wikipedia). De novo biosynthesis of triglycerides is also known as the phosphatidic acid pathway, and it is mainly associated with the liver and adipose tissue. All membrane-localized enzymes are coloured dark green in the image. First, dihydroxyacetone phosphate (or glycerone phosphate) from glycolysis is used by the cytosolic enzyme glycerol-3-phosphate dehydrogenase [NAD(+)] to synthesize sn-glycerol 3-phosphate. Second, the mitochondrial outer membrane enzyme glycerol-3-phosphate acyltransferase esterifies an acyl-group to the sn-1 position of sn-glycerol 3-phosphate to form 1-acyl-sn-glycerol 3-phosphate (lysophosphatidic acid or LPA). The next three steps are localized to the endoplasmic reticulum membrane. The enzyme 1-acyl-sn-glycerol-3-phosphate acyltransferase converts LPA into phosphatidic acid (1,2-diacyl-sn-glycerol 3-phosphate) by esterifying an acyl-group to the sn-2 position of the glycerol backbone. Next, magnesium-dependent phosphatidate phosphatase catalyzes the conversion of phosphatidic acid into diacylglycerol. Last, the enzyme diacylglycerol O-acyltransferase synthesizes triacylglycerol from diacylglycerol and a fatty acyl-CoA.

Proteins
Glycerol-3-phosphate dehydrogenase [NAD(+)] (Gpd1l, D3ZAP9); Glycerol-3-phosphate acyltransferase 2, mitochondrial (Gpat2, D3ZI76); 1-acylglycerol-3-phosphate O-acyltransferase 1; Lipin 2; Diacylglycerol O-acyltransferase 1 (Dgat1, Q9ERM3)

Metabolites
Coenzyme A; DG(14:0/14:1(9Z)/0:0); Dihydroxyacetone phosphate; Glycerol 3-phosphate; Hydrogen Ion; LPA(14:0/0:0); Myristoleoyl-CoA; NAD; NADH; PA(14:0/14:1(9Z)); Palmitoleyl-CoA; Phosphate; TG(14:0/14:1(9Z)/16:1(9Z)); Tetradecanoyl-CoA; Water

Reactions
1. NADH + Dihydroxyacetone phosphate + Hydrogen Ion => NAD + Glycerol 3-phosphate; catalyst: Glycerol-3-phosphate dehydrogenase [NAD(+)], cytoplasmic (Gpd1l)
2. Tetradecanoyl-CoA + Glycerol 3-phosphate => Coenzyme A + LPA(14:0/0:0); catalyst: Glycerol-3-phosphate acyltransferase 2, mitochondrial (Gpat2)
3. Transport: LPA(14:0/0:0) [Mitochondrial Outer Membrane] => LPA(14:0/0:0) [Endoplasmic Reticulum Membrane]
4. LPA(14:0/0:0) + Myristoleoyl-CoA => Coenzyme A + PA(14:0/14:1(9Z)); catalyst: 1-acylglycerol-3-phosphate O-acyltransferase 1
5. PA(14:0/14:1(9Z)) + Water => DG(14:0/14:1(9Z)/0:0) + Phosphate; catalyst: Lipin 2
6. DG(14:0/14:1(9Z)/0:0) + Palmitoleyl-CoA => Coenzyme A + TG(14:0/14:1(9Z)/16:1(9Z)); catalyst: Diacylglycerol O-acyltransferase (Dgat1)

Linked pathways
Glycolysis via Dihydroxyacetone phosphate

Pathway: De Novo Triacylglycerol Biosynthesis TG(14:0/14:1(9Z)/16:1(9Z)) (SMP0087947, PW088966)